# De Novo Triacylglycerol Biosynthesis TG(10:0/a-17:0/i-14:0) (SMP0031999, PW032898)

Organism: Homo sapiens
Category: Metabolic

## Summary
A triglyceride (TG, triacylglycerol, TAG, or triacylglyceride) is an ester derived from glycerol and three fatty acids. Triglycerides are the main constituents of body fat in humans and other animals, as well as vegetable fat. They are also present in the blood to enable the bidirectional transference of adipose fat and blood glucose from the liver, and are a major component of human skin oils. (Wikipedia) De novo biosynthesis of triglycerides is also known as the phosphatidic acid pathway, and it is mainly associated with the liver and adipose tissue. All membrane-localized enzymes are coloured dark green in the image. First, dihydroxyacetone phosphate (or glycerone phosphate) from glycolysis is used by the cytosolic enzyme glycerol-3-phosphate dehydrogenase [NAD(+)] to synthesize sn-glycerol 3-phosphate. Second, the mitochondrial outer membrane enzyme glycerol-3-phosphate acyltransferase esterifies an acyl-group to the sn-1 position of sn-glycerol 3-phosphate to form 1-acyl-sn-glycerol 3-phosphate (lysophosphatidic acid or LPA). The next three steps are localized to the endoplasmic reticulum membrane. The enzyme 1-acyl-sn-glycerol-3-phosphate acyltransferase converts LPA into phosphatidic acid (1,2-diacyl-sn-glycerol 3-phosphate) by esterifying an acyl-group to the sn-2 position of the glycerol backbone. Next, magnesium-dependent phosphatidate phosphatase catalyzes the conversion of phosphatidic acid into diacylglycerol. Last, the enzyme diacylglycerol O-acyltransferase synthesizes triacylglycerol from diacylglycerol and a fatty acyl-CoA.

## Steps
1. NADH + Dihydroxyacetone phosphate + Hydrogen Ion => NAD + Glycerol 3-phosphate; catalyst: Glycerol-3-phosphate dehydrogenase [NAD(+)], cytoplasmic (GPD1)
2. Decanoyl-CoA + Glycerol 3-phosphate => Coenzyme A + LPA(10:0/0:0); catalyst: Glycerol-3-phosphate acyltransferase 1, mitochondrial (GPAM)
3. Anteisoheptadecanoyl-CoA + LPA(10:0/0:0) => Coenzyme A + PA(10:0/a-17:0); catalyst: 1-acyl-sn-glycerol-3-phosphate acyltransferase alpha (AGPAT1)
4. PA(10:0/a-17:0) + Water => DG(10:0/a-17:0/0:0) + Phosphate; catalyst: Phosphatidate phosphatase LPIN1 (LPIN1)
5. Isotetradecanoyl-CoA + DG(10:0/a-17:0/0:0) => Coenzyme A + TG(10:0/a-17:0/i-14:0); catalyst: Diacylglycerol O-acyltransferase 1 (DGAT1)

## Linked pathways
Glycolysis via Dihydroxyacetone phosphate

## Proteins
Glycerol-3-phosphate acyltransferase 1, mitochondrial (GPAM, Q9HCL2); Glycerol-3-phosphate dehydrogenase [NAD(+)], cytoplasmic (GPD1, P21695); 1-acyl-sn-glycerol-3-phosphate acyltransferase alpha (AGPAT1, Q99943); Diacylglycerol O-acyltransferase 1 (DGAT1, O75907); Phosphatidate phosphatase LPIN1 (LPIN1, Q14693)

## Metabolites
Anteisoheptadecanoyl-CoA; Coenzyme A; DG(10:0/a-17:0/0:0); Decanoyl-CoA; Dihydroxyacetone phosphate; Glycerol 3-phosphate; Hydrogen Ion; Isotetradecanoyl-CoA; LPA(10:0/0:0); NAD; NADH; PA(10:0/a-17:0); Phosphate; TG(10:0/a-17:0/i-14:0); Water

## References
PMID 18238778, PMID 21873652, PMID 16214399, PMID 8944226, PMID 24549054, PMID 7772607, PMID 14702039, PMID 17974005